# Cardiolipin Biosynthesis CL(i-14:0/a-17:0/18:0/21:0) (SMP0368520)

Organism: Homo sapiens
Category: Metabolite Pathway / Metabolic

## Description
Cardiolipin (CL) is an important component of the inner mitochondrial membrane where it constitutes about 20% of the total lipid composition. It is essential for the optimal function of numerous enzymes that are involved in mitochondrial energy metabolism (Wikipedia). Cardiolipin biosynthesis occurs mainly in the mitochondria, but there also exists an alternative synthesis route for CDP-diacylglycerol that takes place in the endoplasmic reticulum. This second route may supplement this pathway. All membrane-localized enzymes are coloured dark green in the image. First, dihydroxyacetone phosphate (or glycerone phosphate) from glycolysis is used by the cytosolic enzyme glycerol-3-phosphate dehydrogenase [NAD(+)] to synthesize sn-glycerol 3-phosphate. Second, the mitochondrial outer membrane enzyme glycerol-3-phosphate acyltransferase esterifies an acyl-group to the sn-1 position of sn-glycerol 3-phosphate to form 1-acyl-sn-glycerol 3-phosphate (lysophosphatidic acid or LPA). Third, the enzyme 1-acyl-sn-glycerol-3-phosphate acyltransferase converts LPA into phosphatidic acid (PA or 1,2-diacyl-sn-glycerol 3-phosphate) by esterifying an acyl-group to the sn-2 position of the glycerol backbone. PA is then transferred to the inner mitochondrial membrane to continue cardiolipin synthesis. Fourth, magnesium-dependent phosphatidate cytidylyltransferase catalyzes the conversion of PA into CDP-diacylglycerol. Fifth, CDP-diacylglycerol--glycerol-3-phosphate 3-phosphatidyltransferase synthesizes phosphatidylglycerophosphate (PGP). Sixth, phosphatidylglycerophosphatase and protein-tyrosine phosphatase dephosphorylates PGP to form phosphatidylglycerol (PG). Last, cardiolipin synthase catalyzes the synthesis of cardiolipin by transferring a phosphatidyl group from a second CDP-diacylglycerol to PG. It requires a divalent metal cation cofactor.

## Reactions among these elements
1. Dihydroxyacetone phosphate + NADH => Glycerol 3-phosphate + NAD; catalyst: Glycerol-3-phosphate dehydrogenase [NAD(+)], cytoplasmic (GPD1)
2. Isotetradecanoyl-CoA + Glycerol 3-phosphate => Coenzyme A + LysoPA(i-14:0/0:0); catalyst: Glycerol-3-phosphate acyltransferase (GPAM)
3. LysoPA(i-14:0/0:0) + Anteisoheptadecanoyl-CoA => PA(i-14:0/a-17:0) + Coenzyme A; catalyst: 1-Acyl-sn-glycerol-3-phosphate acyltransferase epsilon (AGPAT5)
4. Cytidine triphosphate + PA(i-14:0/a-17:0) => Pyrophosphate + CDP-DG(i-14:0/a-17:0); catalyst: Phosphatidate cytidylyltransferase 2 (CDS2)
5. CDP-DG(i-14:0/a-17:0) + Glycerol 3-phosphate => PGP(i-14:0/a-17:0) + Cytidine monophosphate; catalyst: CDP-diacylglycerol--glycerol-3-phosphate 3-phosphatidyltransferase, mitochondrial (PGS1)

## Proteins
Glycerol-3-phosphate dehydrogenase [NAD(+)], cytoplasmic (GPD1, P21695); 1-Acyl-sn-glycerol-3-phosphate acyltransferase epsilon (AGPAT5, Q9NUQ2); Phosphatidate cytidylyltransferase 2 (CDS2, O95674); CDP-diacylglycerol--glycerol-3-phosphate 3-phosphatidyltransferase, mitochondrial (PGS1, Q32NB8); Phosphatidylglycerophosphatase and protein-tyrosine phosphatase 1 (PTPMT1, Q8WUK0); Cardiolipin synthase (CRLS1, Q9UJA2); Glycerol-3-phosphate acyltransferase

## Genes in the diagram
GPAM

## Metabolites
Anteisoheptadecanoyl-CoA; CDP-DG(i-14:0/a-17:0); Coenzyme A; Cytidine monophosphate; Cytidine triphosphate; Dihydroxyacetone phosphate; Glycerol 3-phosphate; Hydrogen Ion; Isotetradecanoyl-CoA; LysoPA(i-14:0/0:0); NAD; NADH; PA(i-14:0/a-17:0); PG(16:0/16:0); PGP(i-14:0/a-17:0); Phosphate; Pyrophosphate; Water

## References
PMID 16678169, PMID 21173190, PMID 22409430, PMID 18238778, PMID 24549054, PMID 7772607, PMID 14702039, PMID 17974005